AGORA 1.03 Rhodococcus erythropolis PR4: Ubiquinone and other terpenoid-quinone biosynthesis
Organism: Rhodococcus erythropolis PR4
18 reactions and 13 genes.

1. Hydroxybenzoate octaprenyltransferase (HBZOPT), EC 2.5.1.39
   4-hydroxybenzoate + all-trans-Octaprenyl diphosphate => 3-Octaprenyl-4-hydroxybenzoate + Diphosphate  (cytosol)
   Genes: unknown gene

2. Octaprenyl-hydroxybenzoate decarboxylase (OPHBDC), EC 4.1.1.98
   3-Octaprenyl-4-hydroxybenzoate + H+ => 2-Octaprenylphenol + CO2  (cytosol)
   Genes: unknown gene

3. 2-Octaprenylphenol hydroxylase (anaerobic) (OPHHX3)
   2-Octaprenylphenol + 2 ATP + 3 H2O + NAD+ => 2-Octaprenyl-6-hydroxyphenol + 2 ADP + 3 H+ + NADH + 2 phosphate  (cytosol)

4. 2-octaprenyl-6-hydroxyphenol methylase (OHPHM), EC 2.1.1.222
   2-Octaprenyl-6-hydroxyphenol + S-Adenosyl-L-methionine => 2-Octaprenyl-6-methoxyphenol + S-Adenosyl-L-homocysteine + H+  (cytosol)
   Genes: unknown gene

5. 2-octaprenyl-6-methoxyphenol hydroxylase (anaerobic) (OMPHHX3)
   2-Octaprenyl-6-methoxyphenol + 2 ATP + 3 H2O + NAD+ => 2-Octaprenyl-6-methoxy-1,4-benzoquinol + 2 ADP + 3 H+ + NADH + 2 phosphate  (cytosol)

6. 2-Octaprenyl-6-methoxy-benzoquinol methylase (OMBZLM), EC 2.1.1.201
   2-Octaprenyl-6-methoxy-1,4-benzoquinol + S-Adenosyl-L-methionine => 2-Octaprenyl-3-methyl-6-methoxy- 1,4-benzoquinol + S-Adenosyl-L-homocysteine + H+  (cytosol)

7. 2-Octaprenyl-3-methyl-6-methoxy-1,4-benzoquinol hydroxylase (anaerobic) (OMMBLHX3)
   2-Octaprenyl-3-methyl-6-methoxy- 1,4-benzoquinol + 2 ATP + 3 H2O + NAD+ => 2-Octaprenyl-3-methyl-5-hydroxy-6-methoxy-1,4-benzoquinol + 2 ADP + 3 H+ + NADH + 2 phosphate  (cytosol)

8. 3-Dimethylubiquinonol 3-methyltransferase (DMQMT), EC 2.1.1.64
   2-Octaprenyl-3-methyl-5-hydroxy-6-methoxy-1,4-benzoquinol + S-Adenosyl-L-methionine => S-Adenosyl-L-homocysteine + H+ + Ubiquinol-8  (cytosol)

9. S-adenosylmethione:2-demthylmenaquinone methyltransferase (menaquinone 8) (AMMQT8r)
   2-Demethylmenaquinone 8 + S-Adenosyl-L-methionine <=> S-Adenosyl-L-homocysteine + H+ + Menaquinone 8  (cytosol)
   Genes: unknown gene

10. isochorismate synthase (ICHORS), EC 5.4.4.2
   chorismate <=> Isochorismate  (cytosol)
   Genes: 234621.6.peg.1577 or 234621.6.peg.3186

11. 2-succinyl-5-enolpyruvyl-6-hydroxy-3-cyclohexene-1-carboxylic-acid synthase (SEPHCHS)
   2-Oxoglutarate + H+ + Isochorismate => 2-Succinyl-5-enolpyruvyl-6-hydroxy-3-cyclohexene-1-carboxylate + CO2  (cytosol)
   Genes: 234621.6.peg.2190

12. 2-succinyl-6-hydroxy-2,4-cyclohexadiene-1-carboxylate synthase (SHCHCS3), EC 4.2.99.20
   2-Succinyl-5-enolpyruvyl-6-hydroxy-3-cyclohexene-1-carboxylate => 2-Succinyl-6-hydroxy-2,4-cyclohexadiene-1-carboxylate + pyruvate  (cytosol)
   Genes: unknown gene

13. O-succinylbenzoate-CoA synthase (SUCBZS), EC 4.2.1.113
   2-Succinyl-6-hydroxy-2,4-cyclohexadiene-1-carboxylate => H2O + o-Succinylbenzoate  (cytosol)
   Genes: 234621.6.peg.2186 or 234621.6.peg.5550

14. o-succinylbenzoate-CoA ligase (SUCBZL), EC 6.2.1.26
   ATP + CoA + o-Succinylbenzoate => AMP + Diphosphate + O-Succinylbenzoyl-CoA  (cytosol)
   Genes: 234621.6.peg.2173

15. 1,4-dihydroxy-2-naphthoyl-CoA synthase (DHNAS)
   H+ + O-Succinylbenzoyl-CoA => 1,4-Dihydroxy-2-naphthoyl-CoA + H2O  (cytosol)
   Genes: 234621.6.peg.2184

16. naphthoate synthase (NPHS), EC 4.1.3.36
   O-Succinylbenzoyl-CoA => CoA + 1,4-Dihydroxy-2-naphthoate  (cytosol)
   Genes: g.461.peg.1301 or (g.461.peg.3890 or g.461.peg.5778 or g.461.peg.1207 or g.461.peg.6394)

17. 1,4-dihydroxy-2-naphthoate octaprenyltransferase (DHNAOT)
   1,4-Dihydroxy-2-naphthoate + all-trans-Octaprenyl diphosphate => 2-Demethylmenaquinone 8 + CO2 + H+ + Diphosphate  (cytosol)
   Genes: 234621.6.peg.2167

18. 1,4-dihydroxy-2-naphthoate octaprenyltransferase (DHNAOT4), EC 2.5.1.74
   1,4-Dihydroxy-2-naphthoate + H+ + all-trans-Octaprenyl diphosphate => 2-Demethylmenaquinol 8 + CO2 + Diphosphate  (cytosol)
   Genes: unknown gene